Fluorobenzoate degradation in Escherichia coli 90 0091
Subsystem of AGORA2 Escherichia coli 90 0091, a genome-scale metabolic model of Escherichia coli 90 0091, version 2.01. It holds 3 reactions and 1 gene.

reaction | equation | compartment | EC | gene rule | PMID
3-fluorocyclohexadiene-cis,cis-1,2-diol-1-carboxylate:NAD+oxidoreductase (decarboxylating) | 3-Fluorocyclohexadiene-cis,cis-1,2-diol-1-carboxylate + Nicotinamide adenine dinucleotide → 3-Fluorocatechol + Carbon dioxide + Nicotinamide adenine dinucleotide - reduced | cytosol | - | WP_000347633.1 | -
4-fluorocyclohexadiene-cis,cis-1,2-diol-1-carboxylate:NAD+oxidoreductase (decarboxylating) | 4-Fluorocyclohexadiene-cis,cis-1,2-diol-1-carboxylate + Nicotinamide adenine dinucleotide ⇌ 4-Fluorocatechol + Carbon dioxide + Nicotinamide adenine dinucleotide - reduced | cytosol | - | WP_000347633.1 | -
5-Fluorocyclohexadiene-cis,cis-1,2-diol-1-carboxylate:NAD+oxidoreductase (decarboxylating) | 5-Fluorocyclohexadiene-cis,cis-1,2-diol-1-carboxylate + Nicotinamide adenine dinucleotide ⇌ 4-Fluorocatechol + Carbon dioxide + Nicotinamide adenine dinucleotide - reduced | cytosol | - | WP_000347633.1 | -